Cardiolipin Biosynthesis CL(18:1(9Z)/22:5(4Z,7Z,10Z,13Z,16Z)/22:5(4Z,7Z,10Z,13Z,16Z)/20:4(5Z,8Z,11Z,14Z)) (SMP0079379, PW080395)

Organism: Bos taurus
Category: Metabolic

Summary:
Cardiolipin (CL) is an important component of the inner mitochondrial membrane where it constitutes about 20% of the total lipid composition. It is essential for the optimal function of numerous enzymes that are involved in mitochondrial energy metabolism. (Wikipedia) Cardiolipin biosynthesis occurs mainly in the mitochondria, but there also exists an alternative synthesis route for CDP-diacylglycerol that takes place in the endoplasmic reticulum. This second route may supplement this pathway. All membrane-localized enzymes are coloured dark green in the image. First, dihydroxyacetone phosphate (or glycerone phosphate) from glycolysis is used by the cytosolic enzyme glycerol-3-phosphate dehydrogenase [NAD(+)] to synthesize sn-glycerol 3-phosphate. Second, the mitochondrial outer membrane enzyme glycerol-3-phosphate acyltransferase esterifies an acyl-group to the sn-1 position of sn-glycerol 3-phosphate to form 1-acyl-sn-glycerol 3-phosphate (lysophosphatidic acid or LPA). Third, the enzyme 1-acyl-sn-glycerol-3-phosphate acyltransferase converts LPA into phosphatidic acid (PA or 1,2-diacyl-sn-glycerol 3-phosphate) by esterifying an acyl-group to the sn-2 position of the glycerol backbone. PA is then transferred to the inner mitochondrial membrane to continue cardiolipin synthesis. Fourth, magnesium-dependent phosphatidate cytidylyltransferase catalyzes the conversion of PA into CDP-diacylglycerol. Fifth, CDP-diacylglycerol--glycerol-3-phosphate 3-phosphatidyltransferase synthesizes phosphatidylglycerophosphate (PGP). Sixth, phosphatidylglycerophosphatase and protein-tyrosine phosphatase dephosphorylates PGP to form phosphatidylglycerol (PG). Last, cardiolipin synthase catalyzes the synthesis of cardiolipin by transferring a phosphatidyl group from a second CDP-diacylglycerol to PG. It requires a divalent metal cation cofactor.

Proteins:
Glycerol-3-phosphate dehydrogenase [NAD(+)], cytoplasmic (GPD1, Q5EA88); Phosphatidate cytidylyltransferase 2 (CDS2, A0JNC1); Dihydroxyacetone phosphate acyltransferase (GNPAT, A4IF87); CDP-diacylglycerol--glycerol-3-phosphate 3-phosphatidyltransferase, mitochondrial (PGS1, Q2KJ28); CRLS1 protein (CRLS1, A5PJS7); Protein tyrosine phosphatase, mitochondrial 1 (PTPMT1, Q2NKZ7); 1-acyl-sn-glycerol-3-phosphate acyltransferase delta (AGPAT4, Q5E9R2)

Metabolites:
CDP-DG(18:1(9Z)/22:5(4Z,7Z,10Z,13Z,16Z)); CDP-DG(22:5(4Z,7Z,10Z,13Z,16Z)/20:4(5Z,8Z,11Z,14Z)); CL(18:1(9Z)/22:5(4Z,7Z,10Z,13Z,16Z)/22:5(4Z,7Z,10Z,13Z,16Z)/20:4(5Z,8Z,11Z,14Z)); Coenzyme A; Cytidine monophosphate; Cytidine triphosphate; Dihydroxyacetone phosphate; Glycerol 3-phosphate; Hydrogen Ion; LPA(18:1(9Z)/0:0); NAD; NADH; Oleoyl-CoA; Osbondoyl-CoA; PA(18:1(9Z)/22:5(4Z,7Z,10Z,13Z,16Z)); PG(18:1(9Z)/22:5(4Z,7Z,10Z,13Z,16Z)); PGP(18:1(9Z)/22:5(4Z,7Z,10Z,13Z,16Z)); Phosphate; Pyrophosphate; Water

Reactions:
1. NADH + Dihydroxyacetone phosphate + Hydrogen Ion => NAD + Glycerol 3-phosphate; catalysed by Glycerol-3-phosphate dehydrogenase [NAD(+)], cytoplasmic (GPD1)
2. Oleoyl-CoA + Glycerol 3-phosphate => Coenzyme A + LPA(18:1(9Z)/0:0); catalysed by Dihydroxyacetone phosphate acyltransferase (GNPAT)
3. Osbondoyl-CoA + LPA(18:1(9Z)/0:0) => Coenzyme A + PA(18:1(9Z)/22:5(4Z,7Z,10Z,13Z,16Z)); catalysed by 1-acyl-sn-glycerol-3-phosphate acyltransferase delta (AGPAT4)
4. Transport: PA(18:1(9Z)/22:5(4Z,7Z,10Z,13Z,16Z)) [Mitochondrial Outer Membrane] => PA(18:1(9Z)/22:5(4Z,7Z,10Z,13Z,16Z)) [Mitochondrial Inner Membrane]
5. Cytidine triphosphate + PA(18:1(9Z)/22:5(4Z,7Z,10Z,13Z,16Z)) => CDP-DG(18:1(9Z)/22:5(4Z,7Z,10Z,13Z,16Z)) + Pyrophosphate; catalysed by Phosphatidate cytidylyltransferase 2 (CDS2); EC 2.7.7.41
6. CDP-DG(18:1(9Z)/22:5(4Z,7Z,10Z,13Z,16Z)) + Glycerol 3-phosphate => Cytidine monophosphate + PGP(18:1(9Z)/22:5(4Z,7Z,10Z,13Z,16Z)); catalysed by CDP-diacylglycerol--glycerol-3-phosphate 3-phosphatidyltransferase, mitochondrial (PGS1); EC 2.7.8.5
7. Water + PGP(18:1(9Z)/22:5(4Z,7Z,10Z,13Z,16Z)) => PG(18:1(9Z)/22:5(4Z,7Z,10Z,13Z,16Z)) + Phosphate; catalysed by Protein tyrosine phosphatase, mitochondrial 1 (PTPMT1)
8. CDP-DG(22:5(4Z,7Z,10Z,13Z,16Z)/20:4(5Z,8Z,11Z,14Z)) + PG(18:1(9Z)/22:5(4Z,7Z,10Z,13Z,16Z)) => Cytidine monophosphate + CL(18:1(9Z)/22:5(4Z,7Z,10Z,13Z,16Z)/22:5(4Z,7Z,10Z,13Z,16Z)/20:4(5Z,8Z,11Z,14Z)); catalysed by CRLS1 protein (CRLS1)

Linked pathways:
Glycolysis via Dihydroxyacetone phosphate